One subsystem of Path2Models BMID000000142528, a genome-scale metabolic model of Streptococcus suis (strain JS14): 2 reactions and 2 genes.
The model assigns no subsystems; reactions are grouped by the KEGG pathway of their KEGG reaction, so a group may be only a fragment of its pathway. Arrows are two-way because the pipeline did not curate directions.

1. trans-3-Chloro-2-propene-1-ol:NAD+ oxidoreductase, EC 1.1.1.1
   H(+) + NADH(2-) + trans-3-Chloroallyl aldehyde ⇌ 3-chloroprop-2-en-1-ol + NAD(+)  (intracellular)
   Genes: SSUJS14_0266 or SSUJS14_0267

2. cis-3-chloro-2-propene-1-ol:NAD+ oxidoreductase, EC 1.1.1.1
   H(+) + NADH(2-) + cis-3-Chloroallyl aldehyde ⇌ cis-3-chloroprop-2-en-1-ol + NAD(+)  (intracellular)
   Genes: SSUJS14_0266 or SSUJS14_0267

Subsystem: Chloroalkane and chloroalkene degradation